Biosynthesis of cofactors - Gracilinema caldarium
KEGG pathway scd01240
Organism: Gracilinema caldarium (Prokaryotes > Bacteria > Spirochaetota > Gracilinema)
Derived from the reference map by orthology, which does not show that the pathway is active here.
Class: Pathway map

## Pyrimidine ribonucleotide biosynthesis, UMP => UDP/UTP,CDP/CTP (module M00052, complete in this genome)
(1) UMP <=> UDP. ATP + UMP <=> ADP + UDP (R00158, EC 2.7.4.22). Catalysed by uridylate kinase: Spica_0663.
(2) UDP <=> UTP. ATP + UDP <=> ADP + UTP (R00156, EC 2.7.4.6). Catalysed by nucleoside-diphosphate kinase: Spica_0493.
(3) UTP => CTP. ATP + UTP + Ammonia <=> ADP + Orthophosphate + CTP (R00571, EC 6.3.4.2). Catalysed by CTP synthase: Spica_2763. Alternatively: ATP + UTP + L-Glutamine + H2O <=> ADP + Orthophosphate + CTP + L-Glutamate (R00573, EC 6.3.4.2). Catalysed by CTP synthase: Spica_2763.
(4) CTP <=> CDP. ATP + CDP <=> ADP + CTP (R00570, EC 2.7.4.6). Catalysed by nucleoside-diphosphate kinase: Spica_0493.

## Adenine ribonucleotide biosynthesis, IMP => ADP,ATP (module M00049, complete in this genome)
(1) IMP => N6-(1,2-Dicarboxyethyl)-AMP. GTP + IMP + L-Aspartate <=> GDP + Orthophosphate + N6-(1,2-Dicarboxyethyl)-AMP (R01135, EC 6.3.4.4). Catalysed by adenylosuccinate synthase: Spica_1848.
(2) N6-(1,2-Dicarboxyethyl)-AMP => AMP. N6-(1,2-Dicarboxyethyl)-AMP <=> Fumarate + AMP (R01083, EC 4.3.2.2). Catalysed by adenylosuccinate lyase: Spica_1850.
(3) AMP => ADP. ATP + AMP <=> 2 ADP (R00127, EC 2.7.4.3). Catalysed by adenylate kinase: Spica_1979.
(4) ADP => ATP. ATP + NDP <=> ADP + Nucleoside triphosphate (R00331, EC 2.7.4.6). Catalysed by nucleoside-diphosphate kinase: Spica_0493.

## C1-unit interconversion, prokaryotes (module M00140, complete in this genome)
(1) Tetrahydrofolate => 5,10-Methylenetetrahydrofolate. 5,10-Methylenetetrahydrofolate + Glycine + H2O <=> Tetrahydrofolate + L-Serine (R00945, EC 2.1.2.1). Catalysed by glycine hydroxymethyltransferase: Spica_0118.
(2) 5,10-Methylenetetrahydrofolate <=> 5,10-Methenyltetrahydrofolate. 5,10-Methylenetetrahydrofolate + NADP+ <=> 5,10-Methenyltetrahydrofolate + NADPH (R01220, EC 1.5.1.5). Catalysed by methylenetetrahydrofolate dehydrogenase (NADP+) / methenyltetrahydrofolate cyclohydrolase / formyltetrahydrofolate synthetase: Spica_2498; methylenetetrahydrofolate dehydrogenase (NADP+) / methenyltetrahydrofolate cyclohydrolase: Spica_1133.
(3) 5,10-Methenyltetrahydrofolate <=> 10-Formyltetrahydrofolate. 5,10-Methenyltetrahydrofolate + H2O <=> 10-Formyltetrahydrofolate + H+ (R01655, EC 3.5.4.9). Catalysed by methylenetetrahydrofolate dehydrogenase (NADP+) / methenyltetrahydrofolate cyclohydrolase / formyltetrahydrofolate synthetase: Spica_2498; methylenetetrahydrofolate dehydrogenase (NADP+) / methenyltetrahydrofolate cyclohydrolase: Spica_1133.
(4) 10-Formyltetrahydrofolate => Tetrahydrofolate. Tetrahydrofolate + Formate + ATP <=> ADP + Orthophosphate + 10-Formyltetrahydrofolate (R00943, EC 6.3.4.3). Catalysed by methylenetetrahydrofolate dehydrogenase (NADP+) / methenyltetrahydrofolate cyclohydrolase / formyltetrahydrofolate synthetase: Spica_2498.

## Cobalamin biosynthesis, cobyrinate a,c-diamide => cobalamin (module M00122, partly present)
(1) Cob(II)yrinate a,c diamide => Adenosyl cobyrinate a,c diamide. 2 ATP + 2 Cob(II)yrinate a,c diamide + [Reduced NADPH---hemoprotein reductase] <=> 2 Triphosphate + 2 Adenosyl cobyrinate a,c diamide + [Oxidized NADPH---hemoprotein reductase] (R12184, EC 2.5.1.17). Catalysed by cob(I)alamin adenosyltransferase: Spica_0188.
(2) Adenosyl cobyrinate a,c diamide => Adenosyl cobyrinate hexaamide. Reaction R05225. No gene is listed for this step.
(3) Adenosyl cobyrinate hexaamide => Adenosyl cobinamide. ATP + Adenosyl cobyrinate hexaamide + (R)-1-Aminopropan-2-ol <=> ADP + Orthophosphate + Adenosyl cobinamide (R07302, EC 6.3.1.10). Catalysed by adenosylcobinamide-phosphate synthase: Spica_2306.
(4) Adenosyl cobinamide => Adenosyl cobinamide phosphate. Adenosyl cobinamide + ATP <=> Adenosyl cobinamide phosphate + ADP (R05221, EC 2.7.1.156). Catalysed by adenosylcobinamide kinase / adenosylcobinamide-phosphate guanylyltransferase: Spica_1558. Alternatively: Adenosyl cobinamide + GTP <=> Adenosyl cobinamide phosphate + GDP (R06558, EC 2.7.1.156). Catalysed by adenosylcobinamide kinase / adenosylcobinamide-phosphate guanylyltransferase: Spica_1558.
* Alternative to steps 3-4: Adenosyl cobyrinate hexaamide => Adenosyl cobinamide phosphate. Adenosyl cobyrinate hexaamide + D-1-Aminopropan-2-ol O-phosphate + ATP <=> Adenosyl cobinamide phosphate + ADP + Orthophosphate (R06529, EC 6.3.1.10). Catalysed by adenosylcobinamide-phosphate synthase: Spica_2306.
(5) Adenosyl cobinamide phosphate => Adenosine-GDP-cobinamide. Adenosyl cobinamide phosphate + GTP <=> Adenosine-GDP-cobinamide + Diphosphate (R05222, EC 2.7.7.62). Catalysed by adenosylcobinamide kinase / adenosylcobinamide-phosphate guanylyltransferase: Spica_1558.
(6) New starting compound: Dimethylbenzimidazole => N1-(5-Phospho-alpha-D-ribosyl)-5,6-dimethylbenzimidazole. Nicotinate D-ribonucleotide + Dimethylbenzimidazole <=> Nicotinate + N1-(5-Phospho-alpha-D-ribosyl)-5,6-dimethylbenzimidazole + H+ (R04148, EC 2.4.2.21). Catalysed by nicotinate-nucleotide--dimethylbenzimidazole phosphoribosyltransferase: Spica_1560.
(7) N1-(5-Phospho-alpha-D-ribosyl)-5,6-dimethylbenzimidazole => alpha-Ribazole. Reaction R04594. No gene is listed for this step.
(8) Adenosine-GDP-cobinamide + alpha-Ribazole => Cobamide coenzyme. Cobamide coenzyme + GMP <=> Adenosine-GDP-cobinamide + alpha-Ribazole (R05223, EC 2.7.8.26). Catalysed by adenosylcobinamide-GDP ribazoletransferase: Spica_1561.

## De novo pyrimidine biosynthesis, glutamine (+ PRPP) => UMP (module M00051, partly present)
(1) L-Glutamine => Carbamoyl phosphate. 2 ATP + L-Glutamine + HCO3- + H2O <=> 2 ADP + Orthophosphate + L-Glutamate + Carbamoyl phosphate (R00575, EC 6.3.5.5). Catalysed by carbamoyl-phosphate synthase large subunit: Spica_0875; carbamoyl-phosphate synthase small subunit: Spica_0876.
(2) Carbamoyl phosphate => N-Carbamoyl-L-aspartate. Carbamoyl phosphate + L-Aspartate <=> Orthophosphate + N-Carbamoyl-L-aspartate (R01397, EC 2.1.3.2). Catalysed by aspartate carbamoyltransferase catalytic subunit: Spica_2549.
(3) N-Carbamoyl-L-aspartate => (S)-Dihydroorotate. (S)-Dihydroorotate + H2O <=> N-Carbamoyl-L-aspartate (R01993, EC 3.5.2.3). Catalysed by dihydroorotase: Spica_2551.
(4) (S)-Dihydroorotate => Orotate. (S)-Dihydroorotate + Fumarate <=> Orotate + Succinate (R01867, EC 1.3.98.1). Catalysed by dihydroorotate dehydrogenase (fumarate): Spica_1957. Alternatively: (S)-Dihydroorotate + NAD+ <=> Orotate + H+ + NADH (R01869, EC 1.3.1.14). Catalysed by dihydroorotate dehydrogenase (NAD+) catalytic subunit: Spica_2554.
(5) Orotate + 5-Phospho-alpha-D-ribose 1-diphosphate => Orotidine 5'-phosphate. Orotidine 5'-phosphate + Diphosphate <=> Orotate + 5-Phospho-alpha-D-ribose 1-diphosphate (R01870, EC 2.4.2.10). Catalysed by orotate phosphoribosyltransferase: Spica_2555.
(6) Orotidine 5'-phosphate => UMP. Orotidine 5'-phosphate <=> UMP + CO2 (R00965, EC 4.1.1.23). Catalysed by orotidine-5'-phosphate decarboxylase: Spica_2552.

## Riboflavin biosynthesis, plants and bacteria, GTP => riboflavin/FMN/FAD (module M00125, partly present)
(1) GTP => 2,5-Diamino-6-(5-phospho-D-ribosylamino)pyrimidin-4(3H)-one. GTP + 4 H2O <=> Formate + 2,5-Diamino-6-(5-phospho-D-ribosylamino)pyrimidin-4(3H)-one + 2 Orthophosphate (R00425, EC 3.5.4.25). Catalysed by GTP cyclohydrolase II: Spica_0753; 3,4-dihydroxy 2-butanone 4-phosphate synthase / GTP cyclohydrolase II: Spica_0168.
(2) 2,5-Diamino-6-(5-phospho-D-ribosylamino)pyrimidin-4(3H)-one => 5-Amino-6-(5'-phosphoribosylamino)uracil. 2,5-Diamino-6-(5-phospho-D-ribosylamino)pyrimidin-4(3H)-one + H2O <=> 5-Amino-6-(5'-phosphoribosylamino)uracil + Ammonia (R03459, EC 3.5.4.26). Catalysed by diaminohydroxyphosphoribosylaminopyrimidine deaminase / 5-amino-6-(5-phosphoribosylamino)uracil reductase: Spica_0166, Spica_2686.
(3) 5-Amino-6-(5'-phosphoribosylamino)uracil => 5-Amino-6-(5'-phospho-D-ribitylamino)uracil. 5-Amino-6-(5'-phospho-D-ribitylamino)uracil + NADP+ <=> 5-Amino-6-(5'-phosphoribosylamino)uracil + NADPH + H+ (R03458, EC 1.1.1.193). Catalysed by diaminohydroxyphosphoribosylaminopyrimidine deaminase / 5-amino-6-(5-phosphoribosylamino)uracil reductase: Spica_0166, Spica_2686.
(4) 5-Amino-6-(5'-phospho-D-ribitylamino)uracil => 5-Amino-6-(1-D-ribitylamino)uracil. Reaction R07280. No gene is listed for this step.
(5) New starting compound: D-Ribulose 5-phosphate => L-3,4-Dihydroxybutan-2-one 4-phosphate. D-Ribulose 5-phosphate <=> L-3,4-Dihydroxybutan-2-one 4-phosphate + Formate (R07281, EC 4.1.99.12). Catalysed by 3,4-dihydroxy 2-butanone 4-phosphate synthase / GTP cyclohydrolase II: Spica_0168.
(6) 5-Amino-6-(1-D-ribitylamino)uracil + L-3,4-Dihydroxybutan-2-one 4-phosphate => 6,7-Dimethyl-8-(D-ribityl)lumazine. 5-Amino-6-(1-D-ribitylamino)uracil + L-3,4-Dihydroxybutan-2-one 4-phosphate <=> 6,7-Dimethyl-8-(D-ribityl)lumazine + 2 H2O + Orthophosphate (R04457, EC 2.5.1.78). Catalysed by 6,7-dimethyl-8-ribityllumazine synthase: Spica_0169.
(7) 6,7-Dimethyl-8-(D-ribityl)lumazine => Riboflavin. 2 6,7-Dimethyl-8-(D-ribityl)lumazine <=> Riboflavin + 5-Amino-6-(1-D-ribitylamino)uracil (R00066, EC 2.5.1.9). Catalysed by riboflavin synthase: Spica_0167.
(8) Riboflavin => FMN. Reaction R00549. No gene is listed for this step.
(9) FMN => FAD. Reaction R00161. No gene is listed for this step.

## Pimeloyl-ACP biosynthesis, BioC-BioH pathway, malonyl-ACP => pimeloyl-ACP (module M00572, partly present)
(1) Malonyl-[acyl-carrier protein] => Malonyl-[acp] methyl ester. Reaction R09543. No gene is listed for this step.
(2) Malonyl-[acp] methyl ester => 3-Ketoglutaryl-[acp] methyl ester. Malonyl-[acp] methyl ester + Malonyl-[acyl-carrier protein] <=> 3-Ketoglutaryl-[acp] methyl ester + CO2 + Acyl-carrier protein (R10115, EC 2.3.1.179). Catalysed by 3-oxoacyl-[acyl-carrier-protein] synthase II: Spica_2038.
(3) 3-Ketoglutaryl-[acp] methyl ester => 3-Hydroxyglutaryl-[acp] methyl ester. 3-Ketoglutaryl-[acp] methyl ester + NADPH + H+ <=> 3-Hydroxyglutaryl-[acp] methyl ester + NADP+ (R10116, EC 1.1.1.100). Catalysed by 3-oxoacyl-[acyl-carrier protein] reductase: Spica_0233, Spica_0306, Spica_2037.
(4) 3-Hydroxyglutaryl-[acp] methyl ester => Enoylglutaryl-[acp] methyl ester. 3-Hydroxyglutaryl-[acp] methyl ester <=> Enoylglutaryl-[acp] methyl ester + H2O (R10117, EC 4.2.1.59). Catalysed by 3-hydroxyacyl-[acyl-carrier-protein] dehydratase: Spica_2039.
(5) Enoylglutaryl-[acp] methyl ester => Glutaryl-[acp] methyl ester. Reaction R10118. No gene is listed for this step.
(6) Glutaryl-[acp] methyl ester => 3-Ketopimeloyl-[acp] methyl ester. Glutaryl-[acp] methyl ester + Malonyl-[acyl-carrier protein] <=> 3-Ketopimeloyl-[acp] methyl ester + CO2 + Acyl-carrier protein (R10119, EC 2.3.1.179). Catalysed by 3-oxoacyl-[acyl-carrier-protein] synthase II: Spica_2038.
(7) 3-Ketopimeloyl-[acp] methyl ester => 3-Hydroxypimeloyl-[acp] methyl ester. 3-Ketopimeloyl-[acp] methyl ester + NADPH + H+ <=> 3-Hydroxypimeloyl-[acp] methyl ester + NADP+ (R10120, EC 1.1.1.100). Catalysed by 3-oxoacyl-[acyl-carrier protein] reductase: Spica_0233, Spica_0306, Spica_2037.
(8) 3-Hydroxypimeloyl-[acp] methyl ester => Enoylpimeloyl-[acp] methyl ester. 3-Hydroxypimeloyl-[acp] methyl ester <=> Enoylpimeloyl-[acp] methyl ester + H2O (R10121, EC 4.2.1.59). Catalysed by 3-hydroxyacyl-[acyl-carrier-protein] dehydratase: Spica_2039.
(9) Enoylpimeloyl-[acp] methyl ester => Pimeloyl-[acyl-carrier protein] methyl ester. Reaction R10122. No gene is listed for this step.
(10) Pimeloyl-[acyl-carrier protein] methyl ester => Pimeloyl-[acyl-carrier protein]. Reaction R09725. No gene is listed for this step.

## Coenzyme A biosynthesis, pantothenate => CoA (module M00120, partly present)
(1) Pantothenate => D-4'-Phosphopantothenate. ATP + Pantothenate <=> ADP + D-4'-Phosphopantothenate (R03018, EC 2.7.1.33). Catalysed by type III pantothenate kinase: Spica_0699, Spica_1335.
(2) D-4'-Phosphopantothenate => (R)-4'-Phosphopantothenoyl-L-cysteine. Reaction R04230 or R04231. No gene is listed for this step.
(3) (R)-4'-Phosphopantothenoyl-L-cysteine => Pantetheine 4'-phosphate. Reaction R03269. No gene is listed for this step.
(4) Pantetheine 4'-phosphate => Dephospho-CoA. ATP + Pantetheine 4'-phosphate <=> Diphosphate + Dephospho-CoA (R03035, EC 2.7.7.3). Catalysed by pantetheine-phosphate adenylyltransferase: Spica_1407.
(5) Dephospho-CoA => CoA. ATP + Dephospho-CoA <=> ADP + CoA (R00130, EC 2.7.1.24). Catalysed by dephospho-CoA kinase: Spica_0449.

## Lipoic acid biosynthesis, plants and bacteria, octanoyl-ACP => dihydrolipoyl-E2/H (module M00881, partly present)
(1) Octanoyl-[acp] => [Lipoyl-carrier protein E2]-N6-octanoyl-L-lysine. Reaction R12427. No gene is listed for this step.
(2) [Lipoyl-carrier protein E2]-N6-octanoyl-L-lysine => Enzyme N6-(dihydrolipoyl)lysine. [Lipoyl-carrier protein E2]-N6-octanoyl-L-lysine + [Fe-S] cluster scaffold protein carrying a [4Fe-4S]2+ cluster + 2 S-Adenosyl-L-methionine + 2 Reduced [2Fe-2S] ferredoxin + 8 H+ <=> Enzyme N6-(dihydrolipoyl)lysine + [Fe-S] cluster scaffold protein + 2 Hydrogen sulfide + 4 Fe2+ + 2 L-Methionine + 2 5'-Deoxyadenosine + 2 Oxidized [2Fe-2S] ferredoxin (R12423, EC 2.8.1.8). Catalysed by lipoyl synthase: Spica_1729.
(3) From the substrate of step 1: Octanoyl-[acp] => [Glycine cleavage system H]-N6-octanoyl-L-lysine. Reaction R12428. No gene is listed for this step.
(4) [Glycine cleavage system H]-N6-octanoyl-L-lysine => Dihydrolipoylprotein. [Glycine cleavage system H]-N6-octanoyl-L-lysine + [Fe-S] cluster scaffold protein carrying a [4Fe-4S]2+ cluster + 2 S-Adenosyl-L-methionine + 2 Reduced [2Fe-2S] ferredoxin + 8 H+ <=> Dihydrolipoylprotein + [Fe-S] cluster scaffold protein + 2 Hydrogen sulfide + 4 Fe2+ + 2 L-Methionine + 2 5'-Deoxyadenosine + 2 Oxidized [2Fe-2S] ferredoxin (R12424, EC 2.8.1.8). Catalysed by lipoyl synthase: Spica_1729.

## Further reactions
* L-Glutamate => L-Glutamyl-tRNA(Glu). tRNA(Glu) + L-Glutamate + ATP <=> L-Glutamyl-tRNA(Glu) + Diphosphate + AMP (R05578, EC 6.1.1.17). Catalysed by glutamyl-tRNA synthetase: Spica_0891.
* Adenylyl-[sulfur-carrier protein] => Thiocarboxy-[sulfur-carrier protein]. [Enzyme]-S-sulfanylcysteine + Adenylyl-[sulfur-carrier protein] + Reduced acceptor <=> AMP + Thiocarboxy-[sulfur-carrier protein] + [Enzyme]-cysteine + Acceptor (R07461, EC 2.8.1.4). Catalysed by tRNA uracil 4-sulfurtransferase: Spica_1317.
* L-Tyrosine => Iminoglycine. L-Tyrosine + S-Adenosyl-L-methionine + Reduced acceptor <=> Iminoglycine + 4-Cresol + 5'-Deoxyadenosine + L-Methionine + Acceptor (R10246, EC 4.1.99.19). Catalysed by 2-iminoacetate synthase: Spica_1876.
* 4-Amino-2-methyl-5-(phosphooxymethyl)pyrimidine => 4-Amino-5-hydroxymethyl-2-methylpyrimidine diphosphate. ATP + 4-Amino-2-methyl-5-(phosphooxymethyl)pyrimidine <=> ADP + 4-Amino-5-hydroxymethyl-2-methylpyrimidine diphosphate (R04509, EC 2.7.4.7). Catalysed by hydroxymethylpyrimidine/phosphomethylpyrimidine kinase: Spica_0170.
* 4-Amino-5-hydroxymethyl-2-methylpyrimidine diphosphate + 2-(2-Carboxy-4-methylthiazol-5-yl)ethyl phosphate => Thiamin monophosphate. 4-Amino-5-hydroxymethyl-2-methylpyrimidine diphosphate + 2-(2-Carboxy-4-methylthiazol-5-yl)ethyl phosphate <=> Thiamin monophosphate + Diphosphate + CO2 (R10712, EC 2.5.1.3). Catalysed by thiamine-phosphate pyrophosphorylase: Spica_0172.
* 1,4-Dihydroxy-2-naphthoate + all-trans-Polyprenyl diphosphate => Demethylmenaquinol. all-trans-Polyprenyl diphosphate + 1,4-Dihydroxy-2-naphthoate <=> Demethylmenaquinol + Diphosphate + CO2 (R10757, EC 2.5.1.74). Catalysed by 1,4-dihydroxy-2-naphthoate polyprenyltransferase: Spica_0553.
* Nicotinate D-ribonucleotide => Deamino-NAD+. ATP + Nicotinate D-ribonucleotide <=> Diphosphate + Deamino-NAD+ (R03005, EC 2.7.7.18). Catalysed by nicotinate-nucleotide adenylyltransferase: Spica_0786.
* Deamino-NAD+ => NAD+. ATP + Deamino-NAD+ + L-Glutamine + H2O <=> AMP + Diphosphate + NAD+ + L-Glutamate (R00257, EC 6.3.5.1). Catalysed by NAD+ synthase (glutamine-hydrolysing): Spica_2401.
* D-Fructose 6-phosphate => D-Mannose 6-phosphate. D-Mannose 6-phosphate <=> D-Fructose 6-phosphate (R00772, EC 5.3.1.8). Catalysed by mannose-6-phosphate isomerase: Spica_1702.
* 6-(Hydroxymethyl)-7,8-dihydropterin => Dihydropteroate. 6-(Hydroxymethyl)-7,8-dihydropterin + 4-Aminobenzoate <=> Dihydropteroate + H2O (R03066, EC 2.5.1.15). Catalysed by dihydropteroate synthase: Spica_1200.
* 6-Hydroxymethyl-7,8-dihydropterin diphosphate => Dihydropteroate. 6-Hydroxymethyl-7,8-dihydropterin diphosphate + 4-Aminobenzoate <=> Diphosphate + Dihydropteroate (R03067, EC 2.5.1.15). Catalysed by dihydropteroate synthase: Spica_1200.
* Dihydropteroate => Dihydrofolate. ATP + Dihydropteroate + L-Glutamate <=> ADP + Orthophosphate + Dihydrofolate (R02237, EC 6.3.2.12, 6.3.2.17). Catalysed by dihydrofolate synthase / folylpolyglutamate synthase: Spica_1580.
* D-Glucose 1-phosphate => UDP-glucose. UTP + D-Glucose 1-phosphate <=> Diphosphate + UDP-glucose (R00289, EC 2.7.7.9). Catalysed by UTP--glucose-1-phosphate uridylyltransferase: Spica_2096.
* UDP-glucose => UDP-glucuronate. UDP-glucose + H2O + 2 NAD+ <=> UDP-glucuronate + 2 NADH + 2 H+ (R00286, EC 1.1.1.22). Catalysed by UDPglucose 6-dehydrogenase: Spica_1455.
* D-Glucuronate => L-Gulonate. L-Gulonate + NADP+ <=> D-Glucuronate + NADPH + H+ (R01481, EC 1.1.1.2). Catalysed by alcohol dehydrogenase (NADP+): Spica_2348.
* 2-Oxo-3-hydroxy-4-phosphobutanoate <=> O-Phospho-4-hydroxy-L-threonine. O-Phospho-4-hydroxy-L-threonine + 2-Oxoglutarate <=> 2-Oxo-3-hydroxy-4-phosphobutanoate + L-Glutamate (R05085, EC 2.6.1.52). Catalysed by phosphoserine aminotransferase: Spica_2575.
* Pyridoxine phosphate => Pyridoxal phosphate. Pyridoxine phosphate + Oxygen <=> Hydrogen peroxide + Pyridoxal phosphate (R00278, EC 1.4.3.5). Catalysed by pyridoxamine 5'-phosphate oxidase: Spica_1711.
* 2-Dehydropantoate => (R)-Pantoate. (R)-Pantoate + NADP+ <=> 2-Dehydropantoate + NADPH + H+ (R02472, EC 1.1.1.169). Catalysed by 2-dehydropantoate 2-reductase: Spica_2845.
* Thiamin monophosphate => Thiamine. Thiamin monophosphate + H2O <=> Thiamine + Orthophosphate (R02135, EC 3.1.3.1). Catalysed by alkaline phosphatase: Spica_0723.
* Thiamine => Thiamin diphosphate. ATP + Thiamine <=> AMP + Thiamin diphosphate (R00619, EC 2.7.6.2). Catalysed by thiamine pyrophosphokinase: Spica_1402.
* Dethiobiotin => Biotin. Dethiobiotin + Sulfur donor + 2 S-Adenosyl-L-methionine + 2 e- + 2 H+ <=> Biotin + 2 L-Methionine + 2 5'-Deoxyadenosine (R01078, EC 2.8.1.6). Catalysed by biotin synthase: Spica_1875.
* L-Valine <=> 3-Methyl-2-oxobutanoic acid. L-Valine + 2-Oxoglutarate <=> 3-Methyl-2-oxobutanoic acid + L-Glutamate (R01214, EC 2.6.1.42). Catalysed by branched-chain amino acid aminotransferase: Spica_2392.
* D-Ribose 5-phosphate + D-Glyceraldehyde 3-phosphate + L-Glutamine => Pyridoxal phosphate. D-Ribose 5-phosphate + D-Glyceraldehyde 3-phosphate + L-Glutamine <=> Pyridoxal phosphate + L-Glutamate + 3 H2O + Orthophosphate (R10089, EC 4.3.3.6). Catalysed by pyridoxal 5'-phosphate synthase pdxS subunit: Spica_0931; pyridoxal 5'-phosphate synthase pdxT subunit: Spica_0932.
* 7,8-Dihydroneopterin 3'-triphosphate => 7,8-Dihydroneopterin. 7,8-Dihydroneopterin 3'-triphosphate + 3 H2O <=> 7,8-Dihydroneopterin + 3 Orthophosphate (R04620, EC 3.1.3.1). Catalysed by alkaline phosphatase: Spica_0723.
* Phylloquinone => Phylloquinol. Phylloquinone + NADH + H+ <=> Phylloquinol + NAD+ (R03816, EC 1.6.5.2). Catalysed by NAD(P)H dehydrogenase (quinone): Spica_0326.
* GTP => 7,8-Dihydroneopterin 3'-triphosphate. GTP + H2O <=> 7,8-Dihydroneopterin 3'-triphosphate + Formate (R00424, EC 3.5.4.16). Catalysed by GTP cyclohydrolase IB: Spica_1134.
* 7,8-Dihydroneopterin 3'-triphosphate => 6-Pyruvoyltetrahydropterin. 7,8-Dihydroneopterin 3'-triphosphate <=> 6-Pyruvoyltetrahydropterin + Triphosphate (R04286, EC 4.2.3.12). Catalysed by 6-pyruvoyltetrahydropterin/6-carboxytetrahydropterin synthase: Spica_0985.
* 4-Methyl-5-(2-phosphooxyethyl)thiazole + 4-Amino-5-hydroxymethyl-2-methylpyrimidine diphosphate => Thiamin monophosphate. 4-Amino-5-hydroxymethyl-2-methylpyrimidine diphosphate + 4-Methyl-5-(2-phosphooxyethyl)thiazole <=> Diphosphate + Thiamin monophosphate (R03223, EC 2.5.1.3). Catalysed by thiamine-phosphate pyrophosphorylase: Spica_0172.
* Menaquinone => Menaquinol. Menaquinone + H+ + NADH <=> Menaquinol + NAD+ (R02964, EC 1.6.5.2). Catalysed by NAD(P)H dehydrogenase (quinone): Spica_0326.
* NAD+ => NADP+. ATP + NAD+ <=> ADP + NADP+ (R00104, EC 2.7.1.23). Catalysed by NAD+ kinase: Spica_1804.
* 6-Hydroxymethyl-7,8-dihydropterin diphosphate => N-[(7,8-Dihydropterin-6-yl)methyl]-4-(beta-D-ribofuranosyl)aniline 5'-phosphate. 6-Hydroxymethyl-7,8-dihydropterin diphosphate + 4-(beta-D-Ribofuranosyl)aniline 5'-phosphate <=> N-[(7,8-Dihydropterin-6-yl)methyl]-4-(beta-D-ribofuranosyl)aniline 5'-phosphate + Diphosphate (R10339, EC 2.5.1.105). Catalysed by 7,8-dihydropterin-6-yl-methyl-4-(beta-D-ribofuranosyl)aminobenzene 5'-phosphate synthase: Spica_0303.
* Tetrahydrofolate <=> THF-L-glutamate. ATP + Tetrahydrofolate + L-Glutamate <=> ADP + Orthophosphate + THF-L-glutamate (R00942, EC 6.3.2.17). Catalysed by dihydrofolate synthase / folylpolyglutamate synthase: Spica_1580.
* UDP-glucuronate <=> UDP-D-galacturonate (R01385, EC 5.1.3.6). Catalysed by UDP-glucuronate 4-epimerase: Spica_1469.
* 4-Amino-5-hydroxymethyl-2-methylpyrimidine => 4-Amino-2-methyl-5-(phosphooxymethyl)pyrimidine. ATP + 4-Amino-5-hydroxymethyl-2-methylpyrimidine <=> ADP + 4-Amino-2-methyl-5-(phosphooxymethyl)pyrimidine (R03471, EC 2.7.1.49). Catalysed by hydroxymethylpyrimidine/phosphomethylpyrimidine kinase: Spica_0170.
* 5-(2-Hydroxyethyl)-4-methylthiazole => 4-Methyl-5-(2-phosphooxyethyl)thiazole. ATP + 5-(2-Hydroxyethyl)-4-methylthiazole <=> ADP + 4-Methyl-5-(2-phosphooxyethyl)thiazole (R04448, EC 2.7.1.50). Catalysed by hydroxyethylthiazole kinase: Spica_0171.
* Enzyme N6-(dihydrolipoyl)lysine <=> Enzyme N6-(lipoyl)lysine. Enzyme N6-(dihydrolipoyl)lysine + NAD+ <=> Enzyme N6-(lipoyl)lysine + NADH + H+ (R07618, EC 1.8.1.4). Catalysed by dihydrolipoyl dehydrogenase: Spica_1707, Spica_1983.
* L-Methionine => S-Adenosyl-L-methionine. Orthophosphate + Diphosphate + S-Adenosyl-L-methionine <=> ATP + L-Methionine + H2O (R00177, EC 2.5.1.6). Catalysed by S-adenosylmethionine synthetase: Spica_2858.
* Nicotinamide => Nicotinate. Nicotinamide + H2O <=> Nicotinate + Ammonia (R01268, EC 3.5.1.19). Catalysed by nicotinamidase/pyrazinamidase: Spica_1892.
* Nicotinate => Nicotinate D-ribonucleotide. Nicotinate D-ribonucleotide + Diphosphate + ADP + Orthophosphate <=> Nicotinate + 5-Phospho-alpha-D-ribose 1-diphosphate + ATP + H2O + H+ (R01724, EC 6.3.4.21). Catalysed by nicotinate phosphoribosyltransferase: Spica_1893.
* Cob(I)alamin => Cobamide coenzyme. ATP + Cob(I)alamin <=> Triphosphate + Cobamide coenzyme (R01492, EC 2.5.1.17). Catalysed by cob(I)alamin adenosyltransferase: Spica_0188.
* L-Cysteine => [Enzyme]-S-sulfanylcysteine. [Enzyme]-cysteine + L-Cysteine <=> [Enzyme]-S-sulfanylcysteine + L-Alanine (R07460, EC 2.8.1.7). Catalysed by cysteine desulfurase: Spica_1318.
* Octanoic acid => [Lipoyl-carrier protein E2]-N6-octanoyl-L-lysine. ATP + Octanoic acid + Lipoyl-carrier protein E2 <=> [Lipoyl-carrier protein E2]-N6-octanoyl-L-lysine + AMP + Diphosphate (R12429, EC 6.3.1.20). Catalysed by lipoate---protein ligase: Spica_1727, Spica_1728, Spica_2056.
* THF-polyglutamate <=> THF-polyglutamate. ATP + THF-polyglutamate(n) + L-Glutamate <=> ADP + Orthophosphate + THF-polyglutamate(n+1) (R04241, EC 6.3.2.17). Catalysed by dihydrofolate synthase / folylpolyglutamate synthase: Spica_1580.

## Other genes on the map
* Spica_1374: 2-amino-4-hydroxy-6-hydroxymethyldihydropteridine pyrophosphokinase [K00950; EC 2.7.6.3]

## Modules complete in this genome
* Adenine ribonucleotide biosynthesis, IMP => ADP,ATP (M00049)
* Pyrimidine ribonucleotide biosynthesis, UMP => UDP/UTP,CDP/CTP (M00052)
* C1-unit interconversion, prokaryotes (M00140)
* C1-unit interconversion, eukaryotes (M00141)
* Pyridoxal phosphate biosynthesis, R5P + glyceraldehyde-3P + glutamine => pyridoxal-P (M00916)
